AGORA2 Streptococcus mutans NLML1: Nucleotide sugar metabolism
Organism: Streptococcus mutans NLML1
4 reactions and 8 genes.

- CDP-3,6-dideoxy-D-glucose ⇌ CDP-3,6-dideoxy-D-mannose in the cytosol. CDP-3,6-dideoxy-D-glucose 2-epimerase, encoded by SMU89_RS08420 or WP_002267736.1.
- dTTP + D-Glucose 1-phosphate + H+ → dTDP-glucose(2-) + Diphosphate in the cytosol. Glucose-1-Phosphate Thymidylyltransferase (EC 2.7.7.24), encoded by rfbA or SMU89_RS08515.
- dTDP-glucose(2-) → dTDP-4-dehydro-6-deoxy-alpha-D-glucose(2-) + H2O in the cytosol. DTDPglucose 4, 6-Dehydratase (EC 4.2.1.46), encoded by WP_002276128.1 or SMU89_RS08505.
- ATP + alpha-D-Ribose 5-phosphate ⇌ ADP + H+ + D-Ribose 1,5-bisphosphate in the cytosol. ATP:D-ribose-5-phosphate 1-phosphotransferase, encoded by WP_002262254.1 or SMU89_RS06470.